bsub (cdanielmachado/carveme): Butanoate metabolism
Organism: Bacillus subtilis subsp. subtilis str. 168
11 reactions and 11 genes.
The model file names no subsystems; reactions are grouped by the subsystem or pathway that their identifiers have in BiGG, VMH, KEGG or MetaCyc, so a group may be only a fragment of its pathway.

- (R)-3-Hydroxybutanoate + Nicotinamide adenine dinucleotide <-> Acetoacetate + H+ + Nicotinamide adenine dinucleotide - reduced in the cytosol. 3-HYDROXYBUTYRATE-DEHYDROGENASE-RXN (EC 1.1.1.30), encoded by yxjF [BSU38970].
- R R 2 3 Butanediol + Nicotinamide adenine dinucleotide <-> R Acetoin + H+ + Nicotinamide adenine dinucleotide - reduced in the cytosol. R R  butanediol dehydrogenase (EC 1.1.1.4), encoded by bdhA [BSU06240].
- R Acetoin + Nicotinamide adenine dinucleotide -> Diacetyl + H+ + Nicotinamide adenine dinucleotide - reduced in the cytosol. Acetoin dehydrogenase (EC 1.1.1.303), encoded by yoxD [BSU18500] or rhaE [BSU31220].
- Diacetyl + Nicotinamide adenine dinucleotide - reduced + H+ -> R Acetoin + Nicotinamide adenine dinucleotide in the cytosol. ACTD_1, encoded by ykvO [BSU13770].
- R Acetoin + Nicotinamide adenine dinucleotide phosphate -> Diacetyl + H+ + Nicotinamide adenine dinucleotide phosphate - reduced in the cytosol. Acetoin dehydrogenase, encoded by yoxD [BSU18500] or rhaE [BSU31220].
- Diacetyl + Nicotinamide adenine dinucleotide - reduced + H+ -> S-acetoin + Nicotinamide adenine dinucleotide in the cytosol. SAOR, encoded by ykvO [BSU13770].
- R Acetoin <-> S-acetoin in the cytosol. ARSR, no gene assigned.
- ATP + Butyrate (n-C4:0) <-> ADP + Butanoyl phosphate in the cytosol. Butyrate kinase (EC 2.7.2.7), encoded by buk [BSU24070].
- Butanoyl-CoA + Phosphate <-> Butanoyl phosphate + Coenzyme A in the cytosol. Phosphate butyryltransferase (EC 2.3.1.19), encoded by ptb [BSU24090] or pta [BSU37660].
- CO2 + H2O <-> H+ + Bicarbonate in the cytosol. HCO3 equilibration reaction (EC 4.2.1.1), encoded by ytiB [BSU30690].
- Hydroxymethylglutaryl CoA -> Acetoacetate + Acetyl-CoA in the cytosol. HMGL_2, encoded by pksH [BSU17160] or pksI [BSU17170].